GCA_000297775.1 (dienerlab/2026_strain_course): lipid IVA biosynthesis (P. gingivalis)
Organism: an organism or community that the file does not name
3 reactions and 3 genes.

1. UDP-3-O-[(3R)-3-hydroxymyristoyl]-N-acetylglucosamine amidohydrolase (rxn03146_c0), EC 3.5.1.108
   H2O + UDP-3-O-(beta-hydroxymyristoyl)-N-acetylglucosamine <-> Acetate + UDP-3-O-(beta-hydroxymyristoyl)-D-glucosamine  (cytosol)
   Genes: JH815518_1_54
   KEGG R04587; MetaNetX MNXR105110

2. UDP-2,3-bis(3-hydroxytetradecanoyl)glucosamine:2,3-bis-(3-hydroxytetradecanoyl)-alpha-D-glucosaminyl-1-phosphate 2,3-bis(3-hydroxytetradecanoyl)-glucosaminyltransferase (rxn03159_c0), EC 2.4.1.182
   UDP-2,3-bis(3-hydroxytetradecanoyl)glucosamine + Lipid X <-> UDP + Lipid A disaccharide  (cytosol)
   Genes: JH815515_1_289
   KEGG R04606; MetaNetX MNXR101119

3. ATP:2,3,2',3'-tetrakis(3-hydroxytetradecanoyl)-D-glucosaminyl-beta-D-1,6-glucosaminyl-alpha-phosphate 4-O'-phosphotransferase (rxn03181_c0), EC 2.7.1.130
   ATP + Lipid A disaccharide -> H+ + ADP + Lipid IV(A)  (cytosol)
   Genes: JH815517_1_21
   KEGG R04657; MetaNetX MNXR104762